# Histidine metabolism - Enterobacter ludwigii EN-119
KEGG pathway elg00340
Organism: Enterobacter ludwigii EN-119 (Prokaryotes > Bacteria > Enterobacteria > Enterobacter)
The steps and any description are KEGG's general ones. This genome's genes are matched to them by orthology.
Class: Metabolism > Amino acid metabolism

## Histidine biosynthesis, PRPP => histidine (module M00026, complete in this genome)
(1) 5-Phospho-alpha-D-ribose 1-diphosphate <=> 1-(5-Phospho-D-ribosyl)-ATP. 1-(5-Phospho-D-ribosyl)-ATP + Diphosphate <=> ATP + 5-Phospho-alpha-D-ribose 1-diphosphate (R01071, EC 2.4.2.17). Catalysed by ATP phosphoribosyltransferase: BH714_10785.
(2) 1-(5-Phospho-D-ribosyl)-ATP => Phosphoribosyl-AMP. 1-(5-Phospho-D-ribosyl)-ATP + H2O <=> Phosphoribosyl-AMP + Diphosphate (R04035, EC 3.6.1.31). Catalysed by phosphoribosyl-AMP cyclohydrolase / phosphoribosyl-ATP pyrophosphohydrolase: BH714_10820.
(3) Phosphoribosyl-AMP => 5-(5-Phospho-D-ribosylaminoformimino)-1-(5-phosphoribosyl)-imidazole-4-carboxamide. Phosphoribosyl-AMP + H2O <=> 5-(5-Phospho-D-ribosylaminoformimino)-1-(5-phosphoribosyl)-imidazole-4-carboxamide (R04037, EC 3.5.4.19). Catalysed by phosphoribosyl-AMP cyclohydrolase / phosphoribosyl-ATP pyrophosphohydrolase: BH714_10820.
(4) 5-(5-Phospho-D-ribosylaminoformimino)-1-(5-phosphoribosyl)-imidazole-4-carboxamide <=> N-(5'-Phospho-D-1'-ribulosylformimino)-5-amino-1-(5''-phospho-D-ribosyl)-4-imidazolecarboxamide (R04640, EC 5.3.1.16). Catalysed by phosphoribosylformimino-5-aminoimidazole carboxamide ribotide isomerase: BH714_10810.
(5) N-(5'-Phospho-D-1'-ribulosylformimino)-5-amino-1-(5''-phospho-D-ribosyl)-4-imidazolecarboxamide => D-erythro-1-(Imidazol-4-yl)glycerol 3-phosphate. N-(5'-Phospho-D-1'-ribulosylformimino)-5-amino-1-(5''-phospho-D-ribosyl)-4-imidazolecarboxamide + L-Glutamine <=> D-erythro-1-(Imidazol-4-yl)glycerol 3-phosphate + 1-(5'-Phosphoribosyl)-5-amino-4-imidazolecarboxamide + L-Glutamate (R04558, EC 4.3.2.10). Catalysed by imidazole glycerol-phosphate synthase subunit HisF: BH714_10815; imidazole glycerol-phosphate synthase subunit HisH: BH714_10805.
(6) D-erythro-1-(Imidazol-4-yl)glycerol 3-phosphate => 3-(Imidazol-4-yl)-2-oxopropyl phosphate. D-erythro-1-(Imidazol-4-yl)glycerol 3-phosphate <=> 3-(Imidazol-4-yl)-2-oxopropyl phosphate + H2O (R03457, EC 4.2.1.19). Catalysed by imidazoleglycerol-phosphate dehydratase / histidinol-phosphatase: BH714_10800.
(7) 3-(Imidazol-4-yl)-2-oxopropyl phosphate <=> L-Histidinol phosphate. L-Histidinol phosphate + 2-Oxoglutarate <=> 3-(Imidazol-4-yl)-2-oxopropyl phosphate + L-Glutamate (R03243, EC 2.6.1.9). Catalysed by histidinol-phosphate aminotransferase: BH714_10795.
(8) L-Histidinol phosphate => L-Histidinol. L-Histidinol phosphate + H2O <=> L-Histidinol + Orthophosphate (R03013, EC 3.1.3.15). Catalysed by imidazoleglycerol-phosphate dehydratase / histidinol-phosphatase: BH714_10800.
(9) L-Histidinol => L-Histidinal. L-Histidinol + NAD+ <=> L-Histidinal + NADH + H+ (R03012, EC 1.1.1.23). Catalysed by histidinol dehydrogenase: BH714_10790.
(10) L-Histidinal => L-Histidine. L-Histidinal + H2O + NAD+ <=> L-Histidine + NADH + H+ (R01163, EC 1.1.1.23). Catalysed by histidinol dehydrogenase: BH714_10790.

## Histidine degradation, histidine => N-formiminoglutamate => glutamate (module M00045, partly present)
(1) L-Histidine => Urocanate. L-Histidine <=> Urocanate + Ammonia (R01168, EC 4.3.1.3). Catalysed by histidine ammonia-lyase: BH714_02725.
(2) Urocanate => 4-Imidazolone-5-propanoate. Reaction R02914. No gene is listed for this step.
(3) 4-Imidazolone-5-propanoate => N-Formimino-L-glutamate. 4-Imidazolone-5-propanoate + H2O <=> N-Formimino-L-glutamate (R02288, EC 3.5.2.7). Catalysed by imidazolonepropionase: BH714_02705.
(4) N-Formimino-L-glutamate => N-Formyl-L-glutamate. Reaction R02286. No gene is listed for this step.
(5) N-Formyl-L-glutamate => L-Glutamate. Reaction R00525. No gene is listed for this step.
* Alternative to steps 4-5: N-Formimino-L-glutamate => L-Glutamate. N-Formimino-L-glutamate + H2O <=> L-Glutamate + Formamide (R02285, EC 3.5.3.8). Catalysed by formiminoglutamase: BH714_02710.

## Further reactions
* L-Glutamate + L-Cysteine => gamma-L-Glutamyl-L-cysteine. ATP + L-Glutamate + L-Cysteine <=> ADP + Orthophosphate + gamma-L-Glutamyl-L-cysteine (R00894, EC 6.3.2.2). Catalysed by glutamate---cysteine ligase: BH714_22240.
* Imidazole-4-acetaldehyde => Imidazole-4-acetate. Imidazole-4-acetaldehyde + NAD+ + H2O <=> Imidazole-4-acetate + NADH + H+ (R04065, EC 1.2.1.3). Catalysed by aldehyde dehydrogenase (NAD+): BH714_17530.

## Modules complete in this genome
* Histidine biosynthesis, PRPP => histidine (M00026)
